lane122s000538_bin.1.p (franciscozorrilla/soil_auxo): Valine, leucine and isoleucine degradation
Organism: an organism or community that the file does not name
6 reactions and 8 genes.
The model file names no subsystems; reactions are grouped by the subsystem or pathway that their identifiers have in BiGG, VMH, KEGG or MetaCyc, so a group may be only a fragment of its pathway.

1. 2 Methylprop 2 enoyl CoA  2 Methylbut 2 enoyl CoA (ECOAH9ir), EC 4.2.1.17
   Trans-2-Methylbut-2-enoyl-CoA + H2O -> (S)-3-Hydroxy-2-methylbutyryl-CoA  (cytosol)
   Genes: NODE_2_length_545538_cov_121_087421_203 or NODE_6_length_367413_cov_147_027620_382

2. 3 hydroxyacyl CoA dehydrogenase  2 Methylacetoacetyl CoA (HACD9), EC 1.1.1.178, 1.1.1.35
   (S)-3-Hydroxy-2-methylbutyryl-CoA + NAD+ <-> 2-Methyl-3-acetoacetyl-CoA + H+ + NADH  (cytosol)
   Genes: NODE_1_length_584898_cov_168_037218_106

3. 2-Methylacetyl-CoA thiolase (MACCOAT), EC 2.3.1.16, 2.3.1.9
   2-Methyl-3-acetoacetyl-CoA + CoA -> Acetyl-CoA + Propanoyl-CoA  (cytosol)
   Genes: NODE_1_length_584898_cov_168_037218_105

4. 2-oxoisovalerate dehydrogenase (acylating; 4-methyl-2-oxopentaoate) (OIVD1r), EC 1.2.1.25
   4-Methyl-2-oxopentanoate + CoA + NAD+ <-> CO2 + Isovaleryl-CoA + NADH  (cytosol)
   Genes: NODE_3_length_501519_cov_136_749281_6 and NODE_3_length_501519_cov_136_749281_7 and NODE_3_length_501519_cov_136_749281_8 and NODE_3_length_501519_cov_136_749281_9

5. 2-oxoisovalerate dehydrogenase (acylating; 3-methyl-2-oxobutanoate) (OIVD2), EC 1.2.1.25
   3-Methyl-2-oxobutanoate + CoA + NAD+ -> CO2 + Isobutyryl-CoA + NADH  (cytosol)
   Genes: NODE_3_length_501519_cov_136_749281_6 and NODE_3_length_501519_cov_136_749281_7 and NODE_3_length_501519_cov_136_749281_8 and NODE_3_length_501519_cov_136_749281_9

6. 2-oxoisovalerate dehydrogenase (acylating; 3-methyl-2-oxopentanoate) (OIVD3), EC 1.2.1.25
   (S)-3-Methyl-2-oxopentanoate + CoA + NAD+ -> 2-Methylbutanoyl-CoA + CO2 + NADH  (cytosol)
   Genes: NODE_3_length_501519_cov_136_749281_6 and NODE_3_length_501519_cov_136_749281_7 and NODE_3_length_501519_cov_136_749281_8 and NODE_3_length_501519_cov_136_749281_9